Fatty acid biosynthesis in Prevotellamassilia timonensis
Subsystem of 1852370.3 (emmamglass/ProbioticsAndWomensHealth), a genome-scale metabolic model of Prevotellamassilia timonensis. It holds 43 reactions and 11 genes.
The model file names no subsystems; reactions are grouped by the subsystem or pathway that their identifiers have in BiGG, VMH, KEGG or MetaCyc, so a group may be only a fragment of its pathway.
Gene identifiers with a prefix, such as alq:C7Y71_011135, appear to be sequence matches in KEGG and can belong to other species.

reaction | equation | compartment | EC | gene rule | PMID
Fatty-Acid Synthase | (R)-3-Hydroxyoctanoyl-[acyl-carrier protein] <-> (2E)-Octenoyl-[acp] + H2O | cytosol | 2.3.1.85, 2.3.1.86, 4.2.1.58 | alq:C7Y71_011135 | -
Trans Oct-2-Enoyl-[Acp] Reductase | NAD + Octanoyl-ACP <-> NADH + H+ + (2E)-Octenoyl-[acp] | cytosol | 1.3.1.9, 2.3.1.86 | ssb:SSUBM407_1678 or pro:HMPREF0669_01720 | -
Enoyl-[Acyl-Carrier-Protein] Reductase (Nadph) (N-C8:0) | NADPH + H+ + (2E)-Octenoyl-[acp] <-> NADP + Octanoyl-ACP | cytosol | 1.3.1.10, 1.3.1.39, 2.3.1.85 | pro:HMPREF0669_01720 | -
3-oxo-decanoyl-[acyl-carrier protein] synthase | Octanoyl-ACP + Malonyl-acyl-carrierprotein- <-> CO2 + 3-oxodecanoyl-acp + ACP | cytosol | 2.3.1.179, 2.3.1.180, 2.3.1.41 | bsa:Bacsa_2234 | -
(3R)-3-Hydroxydecanoyl-[acyl-carrier-protein]:NADP+ oxidoreductase | NADP + (R)-3-Hydroxydecanoyl-[acyl-carrier protein] <-> 3-oxodecanoyl-acp + NADPH + H+ | cytosol | 1.1.1.100, 2.3.1.85, 2.3.1.86 | alq:C7Y71_010220 or dwd:DSCW_59060 | -
FabD | Malonyl-CoA + ACP + H+ <-> Malonyl-acyl-carrierprotein- + CoA | cytosol | 2.3.1.39, 2.3.1.85, 2.3.1.86 | alq:C7Y71_002890 | -
3-oxo-hexanoyl-[acyl-carrier protein] synthase | Butyryl-ACP + Malonyl-acyl-carrierprotein- <-> CO2 + 3-Oxohexanoyl-[acp] + ACP | cytosol | 2.3.1.179, 2.3.1.180, 2.3.1.41 | bsa:Bacsa_2234 | -
3-Hydroxyhexanoyl-[Acyl-Carrier Protein] Reductase | NADP + D-3-Hydroxyhexanoyl-[acp] <-> 3-Oxohexanoyl-[acp] + NADPH | cytosol | 1.1.1.100, 2.3.1.85, 2.3.1.86 | alq:C7Y71_010220 or dwd:DSCW_59060 | -
3-oxoacyl-[acyl-carrier-protein] synthase | Myristoyl-ACP + Malonyl-acyl-carrierprotein- <-> CO2 + 3-oxohexadecanoyl-acp + ACP | cytosol | 2.3.1.179, 2.3.1.180, 2.3.1.41 | bsa:Bacsa_2234 | -
(3R)-3-Hydroxypalmitoyl-[acyl-carrier-protein]:NADP+ oxidoreductase | NADP + 2 H+ + R-3-hydroxypalmitoyl-acyl-carrierprotein- <-> 3-oxohexadecanoyl-acp + NADPH | cytosol | 1.1.1.100, 2.3.1.85, 2.3.1.86 | alq:C7Y71_010220 or dwd:DSCW_59060 | -
Beta-Ketoacyl-Acp Synthetase | Dodecanoyl-ACP + Malonyl-acyl-carrierprotein- <-> CO2 + 3-oxotetradecanoyl-acp + ACP | cytosol | 2.3.1.179, 2.3.1.180, 2.3.1.41 | bsa:Bacsa_2234 | -
3-Oxo-Meristoyl-[Acyl-Carrier Protein] Reductase | NADP + HMA <-> 3-oxotetradecanoyl-acp + NADPH | cytosol | 1.1.1.100, 2.3.1.85, 2.3.1.86 | alq:C7Y71_010220 or dwd:DSCW_59060 | -
3-oxo-octanoyl-[acyl-carrier protein] synthase | Hexanoyl-ACP + H+ + Malonyl-acyl-carrierprotein- <-> CO2 + 3-oxooctanoyl-acp + ACP | cytosol | 2.3.1.179, 2.3.1.180, 2.3.1.41 | bsa:Bacsa_2234 | -
(3R)-3-Hydroxyoctanoyl-[acyl-carrier-protein]:NADP+ oxidoreductase | NADP + (R)-3-Hydroxyoctanoyl-[acyl-carrier protein] <-> 3-oxooctanoyl-acp + NADPH + H+ | cytosol | 1.1.1.100, 2.3.1.85, 2.3.1.86 | alq:C7Y71_010220 or dwd:DSCW_59060 | -
Acetoacetyl-[Acyl-Carrier Protein] Synthase | Acetyl-ACP + Malonyl-acyl-carrierprotein- <-> CO2 + Acetoacetyl-ACP + ACP | cytosol | 2.3.1.179, 2.3.1.180, 2.3.1.41 | bsa:Bacsa_2234 | -
(3R)-3-Hydroxybutanoyl-[acyl-carrier protein]:NADP+ oxidoreductase | NADP + (R)-3-Hydroxybutanoyl-[acyl-carrier protein] <-> Acetoacetyl-ACP + NADPH | cytosol | 1.1.1.100, 2.3.1.85, 2.3.1.86 | alq:C7Y71_010220 or dwd:DSCW_59060 | -
3-oxo-dodecanoyl-[acyl-carrier protein] synthase | Decanoyl-ACP + Malonyl-acyl-carrierprotein- <-> CO2 + 3-oxododecanoyl-acp + ACP | cytosol | 2.3.1.179, 2.3.1.180, 2.3.1.41 | bsa:Bacsa_2234 | -
3-Oxo-Dodecanoyl-[Acyl-Carrier Protein] Reductase | NADP + D-3-Hydroxydodecanoyl-[acp] <-> 3-oxododecanoyl-acp + NADPH | cytosol | 1.1.1.100, 2.3.1.85, 2.3.1.86 | alq:C7Y71_010220 or dwd:DSCW_59060 | -
3-Oxoacyl-[Acyl-Carrier-Protein] Synthase Homolog | hexadecanoyl-acp + H+ + Malonyl-acyl-carrierprotein- <-> 3-Oxostearoyl-[acp] + CO2 + ACP | cytosol | 2.3.1.-, 2.3.1.179, 2.3.1.41 | bsa:Bacsa_2234 | -
Fatty-Acyl-Acp Hydrolase (N-C8:0) | H2O + Octanoyl-ACP <-> octanoate + H+ + ACP | cytosol | 3.1.2.-, 3.1.2.14 | alq:C7Y71_010920 | -
Fatty-Acyl-Acp Hydrolase (N-C10:0) | H2O + Decanoyl-ACP <-> Decanoate + H+ + ACP | cytosol | 3.1.2.-, 3.1.2.14 | alq:C7Y71_010920 | -
3.1.2.21-RXN | H2O + Dodecanoyl-ACP <-> ddca + H+ + ACP | cytosol | 3.1.2.14, 3.1.2.21 | alq:C7Y71_010920 | -
Oleoyl-[acyl-carrier-protein] hydrolase | H2O + hexadecanoyl-acp <-> Palmitate + ACP | cytosol | 2.3.1.85, 3.1.2.14 | - | -
Acyl-Coenzyme A Ligase | Palmitate + ATP + CoA -> Palmitoyl-CoA + PPi + AMP + H+ | cytosol | 6.2.1.3 | alq:C7Y71_009260 or alq:C7Y71_002630 | -
Fatty-Acid Synthase | D-3-Hydroxyhexanoyl-[acp] <-> (2E)-Hexenoyl-[acp] + H2O | cytosol | 2.3.1.85, 2.3.1.86, 4.2.1.58 | alq:C7Y71_011135 | -
Trans Hex-2-Enoyl-[Acp]-Reductase | NAD + Hexanoyl-ACP <-> NADH + H+ + (2E)-Hexenoyl-[acp] | cytosol | 1.3.1.9, 2.3.1.86 | ssb:SSUBM407_1678 or pro:HMPREF0669_01720 | -
Enoyl-[Acyl-Carrier-Protein] Reductase (Nadph) (N-C6:0) | NADPH + H+ + (2E)-Hexenoyl-[acp] <-> NADP + Hexanoyl-ACP | cytosol | 1.3.1.10, 1.3.1.39, 2.3.1.85 | pro:HMPREF0669_01720 | -
Fatty-Acid Synthase | (R)-3-Hydroxydecanoyl-[acyl-carrier protein] <-> (2E)-Decenoyl-[acp] + H2O + H+ | cytosol | 2.3.1.85, 2.3.1.86, 4.2.1.58 | alq:C7Y71_011135 | -
decenoyl-[acyl-carrier-protein] delta2-trans-delta3-cis-isomerase | (2E)-Decenoyl-[acp] <-> cis-3-Decenoyl-[acyl-carrier protein] | cytosol | 5.3.3.14 | vcp:H9L18_12185 | -
2enoyl-acp reductase (c10:0) | NAD + Decanoyl-ACP <-> NADH + 2 H+ + (2E)-Decenoyl-[acp] | cytosol | 1.3.1.9, 2.3.1.86 | ssb:SSUBM407_1678 or pro:HMPREF0669_01720 | -
Enoyl-[Acyl-Carrier-Protein] Reductase (Nadph) (N-C10:0) | NADPH + 2 H+ + (2E)-Decenoyl-[acp] <-> NADP + Decanoyl-ACP | cytosol | 1.3.1.10, 2.3.1.85 | pro:HMPREF0669_01720 | -
Crotonoyl-[Acyl-Carrier-Protein] Hydratase | (R)-3-Hydroxybutanoyl-[acyl-carrier protein] <-> But-2-enoyl-[acyl-carrier protein] + H2O | cytosol | 4.2.1.58 | alq:C7Y71_011135 | -
2enoyl-acp reductase (c4:0) | NAD + Butyryl-ACP <-> NADH + 2 H+ + But-2-enoyl-[acyl-carrier protein] | cytosol | 1.3.1.9, 2.3.1.86 | ssb:SSUBM407_1678 or pro:HMPREF0669_01720 | -
Enoyl-[Acyl-Carrier-Protein] Reductase (Nadph) (N-C4:0) | NADPH + 2 H+ + But-2-enoyl-[acyl-carrier protein] <-> NADP + Butyryl-ACP | cytosol | 1.3.1.10 | pro:HMPREF0669_01720 | -
Fatty-Acid Synthase | D-3-Hydroxydodecanoyl-[acp] <-> (2E)-Dodecenoyl-[acp] + H2O | cytosol | 2.3.1.85, 2.3.1.86, 4.2.1.58 | alq:C7Y71_011135 | -
Trans Dodec-2-Enoyl-[Acp] Reductase | NAD + Dodecanoyl-ACP <-> NADH + 2 H+ + (2E)-Dodecenoyl-[acp] | cytosol | 1.3.1.9, 2.3.1.86 | ssb:SSUBM407_1678 or pro:HMPREF0669_01720 | -
Enoyl-[Acyl-Carrier-Protein] Reductase (Nadph) (N-C12:0) | NADPH + 2 H+ + (2E)-Dodecenoyl-[acp] <-> NADP + Dodecanoyl-ACP | cytosol | 1.3.1.10, 1.3.1.39, 2.3.1.85 | pro:HMPREF0669_01720 | -
Fatty-Acid Synthase | HMA <-> (2E)-Tetradecenoyl-[acp] + H2O | cytosol | 2.3.1.85, 2.3.1.86, 4.2.1.59 | alq:C7Y71_011135 | -
C-acyltransferase(decarboxylating, oxoacyl- and enoyl-reducing) | NAD + Myristoyl-ACP <-> NADH + 2 H+ + (2E)-Tetradecenoyl-[acp] | cytosol | 1.3.1.9, 2.3.1.86 | ssb:SSUBM407_1678 or pro:HMPREF0669_01720 | -
C-acyltransferase(decarboxylating, oxoacyl- and enoyl-reducing and | NADP + Myristoyl-ACP <-> NADPH + 2 H+ + (2E)-Tetradecenoyl-[acp] | cytosol | 1.3.1.10, 2.3.1.85 | pro:HMPREF0669_01720 | -
Fatty-Acid Synthase | R-3-hydroxypalmitoyl-acyl-carrierprotein- + 2 H+ <-> (2E)-Hexadecenoyl-[acp] + H2O | cytosol | 2.3.1.85, 2.3.1.86, 4.2.1.61 | alq:C7Y71_011135 | -
2enoyl-acp reductase (c16:0) | NAD + hexadecanoyl-acp <-> NADH + H+ + (2E)-Hexadecenoyl-[acp] | cytosol | 1.3.1.9, 2.3.1.86 | ssb:SSUBM407_1678 or pro:HMPREF0669_01720 | -
Hexadecanoyl-[Acyl-Carrier Protein:Malonyl-Coa | NADPH + H+ + (2E)-Hexadecenoyl-[acp] <-> NADP + hexadecanoyl-acp | cytosol | 1.3.1.10, 2.3.1.85 | pro:HMPREF0669_01720 | -